One subsystem of BT (cumbof/muODE), a genome-scale metabolic model of an organism or community that the file does not name: 12 reactions and 4 genes.

- L-Tyrosine + 4-methylthio 2-oxobutyrate <-> L-Methionine + p-hydroxyphenylpyruvate in the cytosol. methionine aminotransferase (EC 2.6.1.1, 2.6.1.57, 2.6.1.5, 2.6.1.27), encoded by CP092641_1_1259 or CP092641_1_1607 or CP092641_1_274 or CP092641_1_3452.
- L-Glutamate + 4-methylthio 2-oxobutyrate <-> 2-Oxoglutarate + L-Methionine in the cytosol. 2-keto-4-methylthiobutyrate transamination (EC 2.6.1.1, 2.6.1.57, 2.6.1.27), encoded by CP092641_1_1259 or CP092641_1_1607 or CP092641_1_274 or CP092641_1_3452. KEGG R07396; MetaNetX MNXR95923.
- 2-Oxoglutarate + L-Aspartate <-> L-Glutamate + Oxaloacetate in the cytosol. L-Aspartate:2-oxoglutarate aminotransferase (EC 2.6.1.1, 2.6.1.57, 2.6.1.27), encoded by CP092641_1_1259 or CP092641_1_1607 or CP092641_1_274 or CP092641_1_3452. KEGG R00355; MetaNetX MNXR96079.
- 2-Oxoglutarate + L-Tryptophan <-> L-Glutamate + Indolepyruvate in the cytosol. L-Tryptophan:2-oxoglutarate aminotransferase (EC 2.6.1.1, 2.6.1.57, 2.6.1.27), encoded by CP092641_1_1259 or CP092641_1_1607 or CP092641_1_274 or CP092641_1_3452. KEGG R00684; MetaNetX MNXR104947.
- 2-Oxoglutarate + L-Phenylalanine <-> L-Glutamate + Phenylpyruvate in the cytosol. L-Phenylalanine:2-oxoglutarate aminotransferase (EC 2.6.1.1, 2.6.1.57, 2.6.1.27), encoded by CP092641_1_1259 or CP092641_1_1607 or CP092641_1_274 or CP092641_1_3452. MetaNetX MNXR102631.
- 2-Oxoglutarate + L-Tyrosine <-> L-Glutamate + p-hydroxyphenylpyruvate in the cytosol. L-Tyrosine:2-oxoglutarate aminotransferase (EC 2.6.1.1, 2.6.1.57, 2.6.1.27), encoded by CP092641_1_1259 or CP092641_1_1607 or CP092641_1_274 or CP092641_1_3452. KEGG R00734; MetaNetX MNXR105000.
- 2-Oxoglutarate + L-Cysteine <-> L-Glutamate + Mercaptopyruvate in the cytosol. L-Cysteine:2-oxoglutarate aminotransferase (EC 2.6.1.1, 2.6.1.57, 2.6.1.27), encoded by CP092641_1_1259 or CP092641_1_1607 or CP092641_1_274 or CP092641_1_3452. KEGG R00895, R00896; MetaNetX MNXR96990.
- 2-Oxoglutarate + L-Cysteate <-> L-Glutamate + 3-Sulfopyruvate in the cytosol. L-Cysteate:2-oxoglutarate aminotransferase (EC 2.6.1.1, 2.6.1.57, 2.6.1.27), encoded by CP092641_1_1259 or CP092641_1_1607 or CP092641_1_274 or CP092641_1_3452. KEGG R02433; MetaNetX MNXR95161.
- 2-Oxoglutarate + 3-Sulfinoalanine <-> L-Glutamate + 3-Sulfinopyruvate in the cytosol. 3-Sulfino-L-alanine:2-oxoglutarate aminotransferase (EC 2.6.1.1, 2.6.1.57, 2.6.1.27), encoded by CP092641_1_1259 or CP092641_1_1607 or CP092641_1_274 or CP092641_1_3452. KEGG R02619; MetaNetX MNXR107620.
- 2-Oxoglutarate + 5-Hydroxy-L-tryptophan <-> L-Glutamate + 5-Hydroxyindolepyruvate in the cytosol. 5-Hydroxy-L-tryptophan:2-oxoglutarate aminotransferase (EC 2.6.1.1, 2.6.1.57, 2.6.1.27), encoded by CP092641_1_1259 or CP092641_1_1607 or CP092641_1_274 or CP092641_1_3452. MetaNetX MNXR107675.
- 2-Oxoglutarate + (2S,4R)-2-amino-4-hydroxypentanedioate <-> L-Glutamate + (2R)-2-hydroxy-4-oxopentanedioate in the cytosol. L-erythro-4-Hydroxyglutamate:2-oxoglutarate aminotransferase (EC 2.6.1.1, 2.6.1.57, 2.6.1.27), encoded by CP092641_1_1259 or CP092641_1_1607 or CP092641_1_274 or CP092641_1_3452.
- Oxaloacetate + Pretyrosine <-> L-Aspartate + Prephenate in the cytosol. L-arogenate:2-oxoglutarate aminotransferase (EC 2.6.1.1, 2.6.1.57, 2.6.1.27), encoded by CP092641_1_1259 or CP092641_1_1607 or CP092641_1_274 or CP092641_1_3452. KEGG R01731; MetaNetX MNXR107146.

Subsystem: L-tyrosine degradation IV (to 4-methylphenol)